One subsystem of AGORA2 Acinetobacter calcoaceticus ANC 3680, a genome-scale metabolic model of Acinetobacter calcoaceticus ANC 3680, version 2.01: 3 reactions and 3 genes.

- Guanine + 5-Phospho-alpha-D-ribose 1-diphosphate -> GMP + Diphosphate in the cytosol. Guanine Phosphoribosyltransferase (EC 2.4.2.22, 2.4.2.7, 2.4.2.8), encoded by F937_RS04510.
- Hypoxanthine + 5-Phospho-alpha-D-ribose 1-diphosphate -> IMP + Diphosphate in the cytosol. Hypoxanthine Phosphoribosyltransferase (Hypoxanthine) (EC 2.4.2.8), encoded by F937_RS04510.
- 5-Phospho-alpha-D-ribose 1-diphosphate + uracil -> Diphosphate + UMP in the cytosol. uracil phosphoribosyltransferase (EC 2.4.2.9), encoded by unknown gene and (WP_003653460.1 or F937_RS18570).

Subsystem: Nucleotide salvage pathway